One subsystem of AGORA2 Acinetobacter baumannii AB TG2030, a genome-scale metabolic model of Acinetobacter baumannii AB TG2030, version 2.01: 19 reactions and 19 genes.

- L-aspartate + Water + O2 => Hydrogen peroxide + Ammonium + Oxaloacetate in the cytosol. L-aspartate oxidase (EC 1.4.3.16), encoded by B776_RS0103930. MetaNetX MNXR81763.
- L-aspartate + Fumarate => proton + Iminoaspartate + Succinate in the cytosol. L-aspartate oxidase (EC 1.4.3.16), no gene assigned.
- Dihydroxyacetone phosphate + Iminoaspartate => 2 Water + hydrogenphosphate + quinolinate(2-) in the cytosol. quinolinate synthase (EC 4.1.99.-), encoded by 1221279.3.2858.peg. MetaNetX MNXR84092.
- 2 proton + 5-Phospho-alpha-D-ribose 1-diphosphate + quinolinate(2-) => Carbon dioxide + Nicotinate D-ribonucleotide + Diphosphate in the cytosol. Nicotinate-Nucleotide Diphosphorylase (Carboxylating) (EC 2.4.2.19), encoded by 1221279.3.2235.peg. Rhea 12736; KEGG R03348; MetaNetX MNXR101980.
- ATP + proton + Nicotinate D-ribonucleotide => Deamino-NAD+ + Diphosphate in the cytosol. Nicotinate-Nucleotide Adenylyltransferase (EC 2.7.7.1, 2.7.7.18), encoded by 1221279.3.746_6.peg. Rhea 22863; KEGG R03005; MetaNetX MNXR101978.
- ATP + Deamino-NAD+ + Ammonium => AMP + proton + Nicotinamide adenine dinucleotide + Diphosphate in the cytosol. NAD synthase (nh3) (EC 6.3.1.5, 6.3.5.1), encoded by 1221279.3.1024.peg. Rhea 21191; KEGG R00189; MetaNetX MNXR101897.
- ATP + Deamino-NAD+ + L-glutamine + Water => AMP + L-glutamate + proton + Nicotinamide adenine dinucleotide + Diphosphate in the cytosol. NAD Synthase (Glutamine-Hydrolysing) (EC 6.3.5.1), encoded by B776_RS0105445. Rhea 24387; KEGG R00257; MetaNetX MNXR97678.
- 5,6-Dimethylbenzimidazole + Nicotinate D-ribonucleotide => N1-(5-Phospho-alpha-D-ribosyl)-5,6-dimethylbenzimidazole + proton + Nicotinate in the cytosol. Nicotinate-nucleotide dimethylbenzimidazole phosphoribosyltransferase (EC 2.4.2.21), encoded by B776_RS0106030. MetaNetX MNXR3837.
- proton + Nicotinate + 5-Phospho-alpha-D-ribose 1-diphosphate => Nicotinate D-ribonucleotide + Diphosphate in the cytosol. NAPRTase (EC 2.4.2.11), encoded by B776_RS0103475. MetaNetX MNXR101910.
- Water + Nicotinate D-ribonucleotide => Nicotinate D-ribonucleoside + hydrogenphosphate in the cytosol. Nicotinate D-Ribonucleotide Phosphohydrolase (EC 3.1.3.-, 3.1.3.5), encoded by B776_RS0117375. Rhea 30938; KEGG R03346; MetaNetX MNXR102027.
- proton + Nicotinate + alpha-D-Ribose 1-phosphate <=> Nicotinate D-ribonucleoside + hydrogenphosphate in the cytosol. nucleotide phosphatase (EC 2.4.2.1), encoded by B776_RS0118375. MetaNetX MNXR3856.
- L-aspartate + O2 => Hydrogen peroxide + proton + Iminoaspartate in the cytosol. L-aspartate oxidase (EC 1.4.3.16), encoded by 1221279.3.726.peg. MetaNetX MNXR81767.
- ATP + Nicotinamide adenine dinucleotide => ADP + proton + Nicotinamide adenine dinucleotide phosphate in the cytosol. NAD Kinase (EC 2.7.1.23), encoded by B776_RS0116705. Rhea 18632; KEGG R00104; MetaNetX MNXR101882.
- dTTP + Nicotinamide adenine dinucleotide => dTDP + proton + Nicotinamide adenine dinucleotide phosphate in the cytosol. NAD kinase (dTTP) (EC 2.7.1.23), encoded by B776_RS0116705. MetaNetX MNXR94325.
- hydrogenphosphate + N-Ribosylnicotinamide <=> proton + Nicotinamide + alpha-D-Ribose 1-phosphate in the cytosol. Purine-Nucleoside Phosphorylase (EC 2.4.2.-, 2.4.2.1), encoded by B776_RS0118375. KEGG R02294; MetaNetX MNXR103048.
- proton + Nicotinamide + 5-Phospho-alpha-D-ribose 1-diphosphate => NMN + Diphosphate in the cytosol. Nicotinamide Ribotide (NMN) Synthetase (EC 2.4.2.12), encoded by B776_RS0117690. Rhea 16152; KEGG R01271; MetaNetX MNXR101911.
- ATP + proton + NMN => Nicotinamide adenine dinucleotide + Diphosphate in the cytosol. nicotinamide-nucleotide adenylyltransferase (EC 2.7.7.1, 2.7.7.18), encoded by B776_RS0104025. Rhea 21363; KEGG R00137; MetaNetX MNXR95841.
- Water + Nicotinamide => Nicotinate + Ammonium in the cytosol. nicotinamidase (EC 3.5.1.19), encoded by B776_RS0118360. MetaNetX MNXR83458.
- Nicotinamide adenine dinucleotide + Nicotinamide adenine dinucleotide phosphate - reduced <=> Nicotinamide adenine dinucleotide - reduced + Nicotinamide adenine dinucleotide phosphate in the cytosol. NAD(P) transhydrogenase (B-specific) (EC 1.6.1.1), encoded by B776_RS0116960 or (B776_RS0107605 or B776_RS0107600) or B776_RS0107595. MetaNetX MNXR3771.

Genes: B776_RS0103930, 1221279.3.726.peg, B776_RS0116705, 1221279.3.1024.peg, B776_RS0105445, B776_RS0103475, B776_RS0104025, B776_RS0117690, B776_RS0118360, 1221279.3.746_6.peg, B776_RS0106030, 1221279.3.2235.peg, B776_RS0118375, B776_RS0117375, 1221279.3.2858.peg, B776_RS0116960, B776_RS0107605, B776_RS0107600, B776_RS0107595

Subsystem: NAD metabolism